partial TCA cycle (obligate autotrophs) in an organism or community that the file does not name
Subsystem of bin_207 (David-Lee86/min-com-choc), a genome-scale metabolic model of an organism or community that the file does not name. It holds 8 reactions and 5 genes.

reaction | equation | compartment | EC | gene rule | PMID
PEPCARBOX-RXN: PEP carboxylase | phosphoenolpyruvate + hydrogencarbonate => phosphate + oxaloacetate | cytosol | - | bin_207_contig10_103065_105842_- | -
CITSYN-RXN: Citrate oxaloacetate-lyase ((pro-3S)-CH2COO- -> acetyl-CoA) | acetyl-CoA + H2O + oxaloacetate => citrate + CoA + H+ | cytosol | - | bin_207_contig6_466453_467748_- | -
ACONITATEDEHYDR-RXN: citrate hydro-lyase | citrate <=> cis-aconitate + H2O | cytosol | - | - | -
ACONITATEHYDR-RXN: cis-aconitate hydratase | cis-aconitate + H2O <=> D-threo-isocitrate | cytosol | - | - | -
ISOCITDEH-RXN: IDH (ambiguous) | D-threo-isocitrate + NADP+ <=> 2-oxoglutarate + CO2 + NADPH | cytosol | - | - | -
MALATE-DEHYDROGENASE-ACCEPTOR-RXN: Malate dehydrogenase (ubiquinone 8 as acceptor) | an electron-transfer quinone + (S)-malate <=> an electron-transfer quinol + oxaloacetate | cytosol | - | bin_207_contig6_547423_548922_- | -
RXN-14971 | an electron-transfer quinone + succinate <=> an electron-transfer quinol + fumarate | cytosol | - | - | -
FUMHYDR-RXN: (S)-Malate hydro-lyase | (S)-malate <=> fumarate + H2O | cytosol | - | (bin_207_contig6_69947_70354_-) or (bin_207_contig6_70224_71351_-) | -